One subsystem of blankName (saracardoso/Metabolic_Models), a genome-scale metabolic model of Homo sapiens: 9 reactions.

reaction | equation | compartment | EC | gene rule | PMID
MAR09725 | NADP+ [cytosol] + NADPH [nucleus] ⇌ NADP+ [nucleus] + NADPH [cytosol] | several | - | - | -
MAR00035 | (1aalpha,2beta,3alpha,11calpha)-1a,2,3,11c-tetrahydro-6,11-dimethylbenzo[6,7]phenanthro[3,4-b]oxirene-2,3-diol [cytosol] + (1R)-hydroxy-(2R)-glutathionyl-1,2-dihydronaphthalene [cytosol] + (1S)-hydroxy-(2S)-glutathionyl-1,2-dihydronaphthalene [cytosol] + 1,2-dihydroxy-3,4-epoxy-1,2,3,4-tetrahydronaphthalene [cytosol] + 1,2-naphthoquinone [cytosol] + 1,4-naphthoquinone [cytosol] + 1-naphthylamine [cytosol] + 1-nitro-5,6-dihydroxy-dihydronaphthalene [cytosol] + 1-nitro-5-glutathionyl-6-hydroxy-5,6-dihydronaphthalene [cytosol] + 1-nitro-5-hydroxy-6-glutathionyl-5,6-dihydronaphthalene [cytosol] + 1-nitro-7-glutathionyl-8-hydroxy-7,8-dihydronaphthalene [cytosol] + 1-nitro-7-hydroxy-8-glutathionyl-7,8-dihydronaphthalene [cytosol] + 2,2-dichloro-1,1-ethanediol [cytosol] + 2,3-dihydro-2-S-glutathionyl-3-hydroxy bromobenzene [cytosol] + 2-bromophenol [cytosol] + 3,4-dihydro-3-hydroxy-4-S-glutathionyl bromobenzene [cytosol] + 3-succinoylpyridine [cytosol] + 4-(methylnitrosamino)-1-(1-oxido-3-pyridinyl)-1-butanone [cytosol] + 4-(methylnitrosamino)-1-(3-pyridyl)-1-butanol glucuronide [cytosol] + 4-(methylnitrosamino)-1-(3-pyridyl-N-oxide)-1-butanol [cytosol] + 4,5-dihydro-4-hydroxy-5-S-glutathionyl-benzo[a]pyrene [cytosol] + 4-bromo-3,5-cyclohexadiene-1,2-dione [cytosol] + 6-[2,3-dihydroxy-1-(hydroxymethyl)propyl]-1,2-dihydro-7-hydroxy-9-methoxy-cyclopenta[c][1]benzopyran-3,4-dione [cytosol] + 7,8-dihydro-7-hydroxy-8-S-glutathionyl-benzo[a]pyrene [cytosol] + 7-hydroxymethyl-12-methylbenz[a]anthracene sulfate [cytosol] + 9-hydroxybenzo[a]pyrene-4,5-oxide [cytosol] + aflatoxin B1-endo-8,9-epoxide [cytosol] + aflatoxin B1-exo-8,9-epoxide-GSH [cytosol] + aflatoxin M1-8,9-epoxide [cytosol] + aflatoxin Q1 [cytosol] + benzo[a]pyrene-7,8-dihydrodiol-9,10-oxide [cytosol] + dichloroacetate [cytosol] + gamma-hydroxy-3-pyridinebutanoate [cytosol] + 2 hydrobromic acid [cytosol] + hydrochloride [cytosol] + nitrogen [cytosol] + NNAL-N-glucuronide [cytosol] + N-nitrosomethanamine [cytosol] + S-(1,2-dichlorovinyl)glutathione [cytosol] + S-(2,2-dichloro-1-hydroxy)ethyl glutathione [cytosol] + S-(2-hydroxyethyl)glutathione [cytosol] + trans-5,6-dihydro-5,6-dihydroxy-7,12-dimethylbenz[a]anthracene [cytosol] + trichloroethanol glucuronide [cytosol] → xenobiotics [extracellular] | several | - | - | - Closed in the default model.
MAR00036 | (11R)-HPETE [cytosol] + (13E)-11alpha-hydroxy-9,15-dioxoprost-13-enoate [cytosol] + (13E)-tetranor-16-carboxy-LTE4 [peroxisome] + (18R)-hydroxy-(5Z,8Z,11Z,14Z,16E)-eicosapentaenoic acid [cytosol] + 10,11-dihydro-12R-hydroxy-LTC4 [cytosol] + 10,11-dihydro-12R-hydroxy-LTC4 [mitochondria] + 10,11-dihydro-12R-hydroxy-LTC4 [peroxisome] + 10-HETE [cytosol] + 10-HETE [endoplasmic reticulum] + 10-hydroxy-octadec-(12Z)-enoate-9-beta-D-glucuronide [cytosol] + 10-hydroxy-octadec-(12Z)-enoate-9-beta-D-glucuronide [endoplasmic reticulum] + 11,12,15-THETA [cytosol] + 11,12-DHET [cytosol] + 11,12-dihydroxy-(5E,7E,9E,14Z)-eicosatetraenoate [cytosol] + 11,14,15-THETA [cytosol] + 11,15-cyclo-8,12,14-trihydroxy-(5Z,9E)-eicosadienoic acid [cytosol] + 11beta-hydroxyandrost-4-ene-3,17-dione [cytosol] + 11beta-hydroxyandrost-4-ene-3,17-dione [mitochondria] + 11beta-hydroxyandrost-4-ene-3,17-dione [endoplasmic reticulum] + 11-dehydro-thromboxane B2 [cytosol] + 11-HETE [cytosol] + 11-HpODE [cytosol] + 11-trans-LTE4 [cytosol] + 12(R)-HPETE [cytosol] + 12(S)-HHT [cytosol] + 12,20-diHETE [cytosol] + 12,20-diHETE [endoplasmic reticulum] + 12,20-dioxo-LTB4 [cytosol] + 12-epi-LTB4 [cytosol] + 12-hetre [cytosol] + 12-hydroperoxyeicosatetraenoate-glyceryl-ester [cytosol] + 12-hydroxy-13-O-D-glucuronoside-octadec-(9Z)-enoate [cytosol] + 12-hydroxy-13-O-D-glucuronoside-octadec-(9Z)-enoate [endoplasmic reticulum] + 12-hydroxy-arachidonate [endoplasmic reticulum] + 12-O-D-glucuronoside-13-hydroxyoctadec-(9Z)-enoate [cytosol] + 12-O-D-glucuronoside-13-hydroxyoctadec-(9Z)-enoate [endoplasmic reticulum] + 12-oxo-10,11-dihydro-20-COOH-LTB4 [cytosol] + 12-oxo-10,11-dihydro-20-COOH-LTB4 [endoplasmic reticulum] + 12-oxo-c-LTB3 [endoplasmic reticulum] + 12-oxoETE [cytosol] + 13(S)-HODE [cytosol] + 13,14-dihydro-15-keto-PGD2 [cytosol] + 13,14-dihydro-lipoxin A4 [cytosol] + 13-cis-retinoyl-beta-D-glucuronide [endoplasmic reticulum] + 13-HETE [cytosol] + 14,15-DHET [cytosol] + 14,15-EET [endoplasmic reticulum] + 15(S)-HEPE [cytosol] + 15(S)-HETrE [cytosol] + 15-deoxy-delta-12,14-PGD2 [cytosol] + 15-deoxy-delta-12,14-PGJ2 [cytosol] + 15-deoxy-PGD2 [cytosol] + 15-epi-lipoxin A4 [cytosol] + 15-epi-lipoxin A4 [peroxisome] + 15-epi-lipoxin A4 [endoplasmic reticulum] + 15-epi-lipoxin A5 [cytosol] + 15-epi-lipoxin A5 [peroxisome] + 15-epi-lipoxin A5 [endoplasmic reticulum] + 15-epi-lipoxin B4 [cytosol] + 15-epi-lipoxin B4 [peroxisome] + 15-epi-lipoxin B4 [endoplasmic reticulum] + 15-epi-lipoxin B5 [cytosol] + 15-epi-lipoxin B5 [peroxisome] + 15-epi-lipoxin B5 [endoplasmic reticulum] + 15-keto-prostaglandin F2alpha [cytosol] + 15-oxo-prostaglandin E2-glyceryl ester [cytosol] + 16(R)-HETE [cytosol] + 16,18-oxo-18-CoA-dinor-LTE4 [peroxisome] + 17-HETE [cytosol] + 18-COOH-LTB4 [mitochondria] + 18-COOH-LTE4 [peroxisome] + 18-HETE [cytosol] + 18-hydroxy-arachidonate [endoplasmic reticulum] + 19(S)-HETE [cytosol] + 20-hydroxy-5S-HETE [cytosol] + 20-hydroxy-LTB5 [cytosol] + 20-hydroxy-LTB5 [endoplasmic reticulum] + 20-OH-hepoxilin A3 [cytosol] + 20-OH-hepoxilin A3 [endoplasmic reticulum] + 20-trihydroxy-LTB4 [cytosol] + 3(S),10(R)-OH-octadeca-6-trans-4,12-cis-trienoate [mitochondria] + 3(S),10(R)-OH-octadeca-6-trans-4,12-cis-trienoate [peroxisome] + 5(S),6(S)-epoxy-15(R)-HEPE [nucleus] + 5(S)-HEPE [peroxisome] + 5(S)-HpEPE [nucleus] + 5,12,18R-TriHEPE [cytosol] + 5,12,20-TriHETE [cytosol] + 5,12-dihydroxy-(6E)-LTB5 [cytosol] + 5,15-DiHETE [cytosol] + 5,6-DHET [cytosol] + 5,6-EET [endoplasmic reticulum] + 5,6-epoxy-(8Z)-tetradecenoic acid [cytosol] + 5-oxo-12(R)-hydroxy-eicosa-(8E,10E,14Z)-trienoyl-CoA [cytosol] + 5-oxo-12(R)-hydroxy-eicosa-(8E,10E,14Z)-trienoyl-CoA [endoplasmic reticulum] + 5-oxo-12(S)-hydroxy-eicosa-(8E,10E,14Z)-trienoyl-CoA [cytosol] + 5-oxo-12(S)-hydroxy-eicosa-(8E,10E,14Z)-trienoyl-CoA [endoplasmic reticulum] + 6,7-dihydro-12-epi-LTB4 [cytosol] + 6,7-dihydro-12-epi-LTB4 [mitochondria] + 6,7-dihydro-12-epi-LTB4 [peroxisome] + 6,7-dihydro-LTB4 [cytosol] + 6,7-dihydro-LTB4 [mitochondria] + 6,7-dihydro-LTB4 [peroxisome] + 6,7-dihydro-LTB4 [endoplasmic reticulum] + 6-oxo-prostaglandin E1 [cytosol] + 6-oxo-prostaglandin F1alpha [endoplasmic reticulum] + 6-trans-12-epi-LTB4 [cytosol] + 6-trans-12-epi-LTB4 [mitochondria] + 6-trans-12-epi-LTB4 [peroxisome] + 6-trans-LTB4 [cytosol] + 6-trans-LTB4 [mitochondria] + 6-trans-LTB4 [peroxisome] + 7-HETE [cytosol] + 8(S)-HETE [cytosol] + 8,9-DHET [cytosol] + 8,9-EET [endoplasmic reticulum] + 8,9-epoxy-(5Z)-tetradecenoic acid [cytosol] + 8-HETE [cytosol] + 9-HETE [cytosol] + hepoxilin A3-c [cytosol] + hepoxilin A3-c [peroxisome] + leukotriene D5 [cytosol] + lipoxin A4 [nucleus] + lipoxin A4 [peroxisome] + lipoxin A4 [endoplasmic reticulum] + lipoxin B4 [peroxisome] + lipoxin B4 [endoplasmic reticulum] + malonic-dialdehyde [cytosol] + N-acetyl-LTE4 [cytosol] + N-acetyl-LTE4 [nucleus] + omega-carboxy-trinor-LTB4 [mitochondria] + omega-carboxy-trinor-LTB4 [peroxisome] + prostaglandin E2 [endoplasmic reticulum] + prostaglandin E3 [nucleus] + prostaglandin H1 [endoplasmic reticulum] + prostaglandin J2 [endoplasmic reticulum] + prostaglandin-PGB2-glyceryl ester [cytosol] + prostaglandin-PGE2-1-glyceryl ester [cytosol] + prostaglandin-PGE2-3-glyceryl ester [cytosol] + S-(11-hydroxy-9-deoxy-delta12-PGD2)-glutathione [cytosol] + S-(11-OH-9-deoxy-delta9,12-PGD2)-glutathione [cytosol] + S-(PGA1)-glutathione [cytosol] + S-(PGA2)-glutathione [cytosol] + S-(PGJ2)-glutathione [cytosol] + trioxilin A3 [cytosol] + trioxilin A3 [peroxisome] + trioxilin A3 [endoplasmic reticulum] + trioxilin B3 [cytosol] → arachidonate derivatives [extracellular] | several | - | - | -
MAR00037 | 16alpha-hydroxyestrone [cytosol] + 16alpha-hydroxyestrone [endoplasmic reticulum] + 19-hydroxytestosterone [endoplasmic reticulum] + 21-hydroxyallopregnanolone [cytosol] + 27alpha-hydroxy-7-dehydrocholesterol [cytosol] + 2-hydroxy-17beta-estradiol-1-S-glutathione [cytosol] + 2-hydroxy-17beta-estradiol-1-S-glutathione [mitochondria] + 2-hydroxy-17beta-estradiol-1-S-glutathione [peroxisome] + 2-hydroxy-17beta-estradiol-1-S-glutathione [endoplasmic reticulum] + 2-hydroxy-17beta-estradiol-4-S-glutathione [cytosol] + 2-hydroxy-17beta-estradiol-4-S-glutathione [mitochondria] + 2-hydroxy-17beta-estradiol-4-S-glutathione [peroxisome] + 2-hydroxy-17beta-estradiol-4-S-glutathione [endoplasmic reticulum] + 2-hydroxy-3-methoxy-17beta-estradiol [cytosol] + 2-hydroxy-3-methoxyestrone [cytosol] + 2-hydroxyestradiol-17beta [lysosome] + 2-hydroxyestradiol-17beta [endoplasmic reticulum] + 2-hydroxyestrone-1-S-glutathione [cytosol] + 2-hydroxyestrone-1-S-glutathione [mitochondria] + 2-hydroxyestrone-1-S-glutathione [peroxisome] + 2-hydroxyestrone-1-S-glutathione [endoplasmic reticulum] + 2-hydroxyestrone-4-S-glutathione [cytosol] + 2-hydroxyestrone-4-S-glutathione [mitochondria] + 2-hydroxyestrone-4-S-glutathione [peroxisome] + 2-hydroxyestrone-4-S-glutathione [endoplasmic reticulum] + 2-methoxyestradiol-17beta [cytosol] + 2-methoxyestrone [cytosol] + 2-methoxyestrone [endoplasmic reticulum] + 3alpha,7alpha,12alpha,25-tetrahydroxy-5beta-cholestane-24-one [endoplasmic reticulum] + 3alpha-hydroxy-5alpha-pregnan-20-one [cytosol] + 3-monoiodo-L-thyronine [endoplasmic reticulum] + 3-O-methyldopa [cytosol] + 4-(2-amino-3-hydroxyphenyl)-4-oxobutanoic acid-O-glucoside [cytosol] + 4-(methylnitrosamino)-1-(1-oxido-3-pyridinyl)-1-butanone [cytosol] + 4,6,7-trihydroxy-1,2,3,4-tetrahydroisoquinoline [cytosol] + 4,6-dihydroxyquinoline [cytosol] + 4,8-dihydroxyquinoline [cytosol] + 4-hydroxy-17beta-estradiol-2-S-glutathione [cytosol] + 4-hydroxy-17beta-estradiol-2-S-glutathione [mitochondria] + 4-hydroxy-17beta-estradiol-2-S-glutathione [peroxisome] + 4-hydroxy-17beta-estradiol-2-S-glutathione [endoplasmic reticulum] + 4-hydroxy-2-nonenal [cytosol] + 4-hydroxyestrone-2-S-glutathione [cytosol] + 4-hydroxyestrone-2-S-glutathione [mitochondria] + 4-hydroxyestrone-2-S-glutathione [peroxisome] + 4-hydroxyestrone-2-S-glutathione [endoplasmic reticulum] + 4-methoxy-17beta-estradiol [cytosol] + 4-methoxyestrone [cytosol] + estrone-2,3-semiquinone [endoplasmic reticulum] + estrone-3,4-semiquinone [endoplasmic reticulum] + methaneselenol [cytosol] → steroids [extracellular] | several | - | - | -
Protein pool for biomass reaction | 0.0721 glycyl-tRNA(gly) + 0.0801 L-alanyl-tRNA(ala) + 0.0512 L-arginyl-tRNA(arg) + 0.0375 L-asparaginyl-tRNA(asn) + 0.0556 L-aspartyl-tRNA(asp) + 0.0183 L-cysteinyl-tRNA(cys) + 0.0428 L-glutaminyl-tRNA(gln) + 0.0783 L-glutamyl-tRNA(glu) + 0.0228 L-histidyl-tRNA(his) + 0.0442 L-isoleucyl-tRNA(ile) + 0.0911 L-leucyl-tRNA(leu) + 0.0719 L-lysyl-tRNA(lys) + 0.0222 L-methionyl-tRNA(met) + 0.0368 L-phenylalanyl-tRNA(phe) + 0.051 L-prolyl-tRNA(pro) + 0.0661 L-seryl-tRNA(ser) + 0.0535 L-threonyl-tRNA(thr) + 0.0098 L-tryptophanyl-tRNA(trp) + 0.0281 L-tyrosyl-tRNA(tyr) + 0.0667 L-valyl-tRNA(val) → 0.0801 tRNA(ala) + 0.0512 tRNA(arg) + 0.0375 tRNA(asn) + 0.0556 tRNA(asp) + 0.0183 tRNA(cys) + 0.0428 tRNA(gln) + 0.0783 tRNA(glu) + 0.0721 tRNA(gly) + 0.0228 tRNA(his) + 0.0442 tRNA(ile) + 0.0911 tRNA(leu) + 0.0719 tRNA(lys) + 0.0222 tRNA(met) + 0.0368 tRNA(phe) + 0.051 tRNA(pro) + 0.0661 tRNA(ser) + 0.0535 tRNA(thr) + 0.0098 tRNA(trp) + 0.0281 tRNA(tyr) + 0.0667 tRNA(val) + protein pool biomass | cytosol | - | - | -
Generic human cell biomass reaction | 45 ATP [cytosol] + 0.0267 DNA [nucleus] + 45 H2O [cytosol] + 0.1124 RNA [cytosol] + 0.4062 glycogen [cytosol] + 0.0012 cofactor pool biomass [cytosol] + 5.3375 protein pool biomass [cytosol] + 0.2212 lipid pool biomass [cytosol] + 0.4835 metabolite pool biomass [cytosol] → 45 H+ [cytosol] + 45 Pi [cytosol] + biomass [cytosol] | several | - | - | -
Lipid pool for biomass reaction | 0.1155 cholesterol + 0.0115 cholesterol-ester pool + 0.0205 CL pool + 0.5029 PC-LD pool + 0.1905 PE-LD pool + 0.0692 PI pool + 0.019 PS-LD pool + 0.0613 SM pool + 0.0096 PG-CL pool → lipid pool biomass | cytosol | - | - | -
Small metabolite pool for biomass reaction | 0.0043 (S)-dihydroorotate + 0.0014 2,3-bisphospho-D-glycerate + 0.0022 3-phospho-D-glycerate + 0.0025 3-phosphoserine + 0.0002 acetyl-CoA + 0.0033 ADP + 0.0046 AKG + 0.0404 alanine + 0.0002 AMP + 0.0015 arginine + 0.0012 asparagine + 0.0865 aspartate + 0.0271 ATP + 0.0034 citrate + 0.0234 CoA + 0.0052 CTP + 0.0005 cysteine + 0.0001 dAMP + 0.0002 dCMP + 0.0094 DHAP + 0.0088 fructose-1,6-bisphosphate + 0.0006 fructose-6-phosphate + 0.0028 fumarate + 0.0008 GAP + 0.0002 GDP + 0.0039 glucose-6-phosphate + 0.3694 glutamate + 0.0998 glutamine + 0.0215 glycine + 0.0001 GMP + 0.0179 GSH + 0.0001 GSSG + 0.0039 GTP + 0.0024 histidine + 0.0002 isocitrate + 0.0102 isoleucine + 0.0102 leucine + 0.0029 lysine + 0.0081 malate + 0.0037 methionine + 0.0029 NAD+ + 0.0004 NADH + 0.0002 NADP+ + 0.0004 NADPH + 0.0049 phenylalanine + 0.0102 phenylpyruvate + 0.0071 proline + 0.034 pyruvate + 0.0002 ribose-5-phosphate + 0.0282 serine + 0.0388 threonine + 0.001 tryptophan + 0.0054 tyrosine + 0.0008 UDP + 0.0088 UDP-glucose + 0.0006 UDP-glucuronate + 0.052 UDP-N-acetylglucosamine + 0.0102 UTP + 0.0088 valine → metabolite pool biomass | cytosol | - | - | -
Cofactors and vitamins pool for biomass reaction | 0.0345 11-cis-retinol [cytosol] + 0.0172 18-hydroxy-all-trans-retinoate [cytosol] + 0.0172 18-hydroxy-all-trans-retinoate [endoplasmic reticulum] + 0.0172 24-oxo-1alpha,23,25-trihydroxyvitamin D3 [cytosol] + 0.0172 24-oxo-1alpha,23,25-trihydroxyvitamin D3 [mitochondria] + 0.0172 25-hydroxyvitamin D3-26,23-lactone [cytosol] + 0.0172 25-hydroxyvitamin D3-26,23-lactone [mitochondria] + 0.0345 3-carboxy-alpha-chromanol [cytosol] + 0.0172 4-hydroxyvitamin A1 [cytosol] + 0.0172 4-hydroxyvitamin A1 [endoplasmic reticulum] + 0.0172 4-OH-13-cis-retinal [cytosol] + 0.0172 4-OH-13-cis-retinal [endoplasmic reticulum] + 0.0172 4-OH-retinal [cytosol] + 0.0172 4-OH-retinal [endoplasmic reticulum] + 0.0345 4-oxo-13-cis-retinoate [endoplasmic reticulum] + 0.0172 4-oxo-9-cis-retinal [cytosol] + 0.0172 4-oxo-9-cis-retinal [endoplasmic reticulum] + 0.0172 4-oxo-9-cis-retinoyl-beta-glucuronide [cytosol] + 0.0172 4-oxo-9-cis-retinoyl-beta-glucuronide [endoplasmic reticulum] + 0.0172 4-oxo-all-trans-retinoate [cytosol] + 0.0172 4-oxo-all-trans-retinoate [endoplasmic reticulum] + 0.0345 4-oxoretinol [cytosol] + 0.0345 5,8-epoxy-13-cis-retinoate [cytosol] + 0.0345 9-cis-retinol [cytosol] + 0.0345 biotin [cytosol] + 0.0345 cobamide-coenzyme [mitochondria] + 0.0345 FADH2 [cytosol] + 0.0345 gamma-CEHC-glucuronide [cytosol] + 0.0345 heme [mitochondria] + 0.0345 L-carnitine [cytosol] + 0.0345 lipoic acid [cytosol] + 0.0345 N-retinylidene-N-retinylethanolamine [cytosol] + 0.0345 pyridoxal-phosphate [cytosol] + 0.0345 riboflavin [cytosol] + 0.0345 tetrahydrobiopterin [cytosol] + 0.0345 THF [cytosol] + 0.0345 thiamin-PP [cytosol] + 0.0345 ubiquinol [mitochondria] → cofactor pool biomass [cytosol] | several | - | - | -

Subsystem: Artificial reactions